iPicre1230 (pnnl/p_celeri_GEM): Reactions with no subsystem
Organism: an organism or community that the file does not name
9 reactions and 36 genes.

reaction | equation | compartment | EC | gene rule | PMID
ATP_synthase | ADP [chloroplast] + Phosphate [chloroplast] <=> ATP [chloroplast] + H2O [thylakoid lumen] | several | 3.6.3.14 | Pren_g00163 and Pren_g08689 and Pren_g11980 and Pren_g12075 and Pren_g12040 and Pren_g10237 and (Pren_g06395 or Pren_g09573) and Pren_g07341 | -
succinate dehydrogenase (chloroplast) | FAD + Succinate => FADH2 + Fumarate | chloroplast | 1.3.5.1 | Pren_g05685 or Pren_g12090 | -
cytochrome b6/f complex | 2 Plastocyanin(Cu2+) + reduced plastoquinone => 4 H+ + 2 Plastocyanin(Cu+) + oxidized plastoquinone | thylakoid lumen | - | Pren_g11459 and Pren_g04483 | -
photosystem I (blue light-activated) | Oxidized ferredoxin + 2 Plastocyanin(Cu+) + 2 photon (406 to 454 nm, indigo/blue) => Reduced ferredoxin + 2 Plastocyanin(Cu2+) | thylakoid lumen | - | Pren_g11329 and Pren_g05670 and Pren_g07801 and Pren_g01232 and Pren_g10034 and Pren_g00090 and Pren_g06381 | -
Cyclic Electron Flow | Reduced ferredoxin [thylakoid lumen] + H+ [chloroplast] + Plastocyanin(Cu2+) [thylakoid lumen] => Oxidized ferredoxin [thylakoid lumen] + 2 H+ [thylakoid lumen] + Plastocyanin(Cu+) [thylakoid lumen] | several | - | Pren_g07945 and Pren_g10446 | -
photosystem I (red light-activated) | Oxidized ferredoxin + 2 Plastocyanin(Cu+) + 2 photon (662 to 691 nm, red) => Reduced ferredoxin + 2 Plastocyanin(Cu2+) | thylakoid lumen | - | Pren_g11329 and Pren_g05670 and Pren_g07801 and Pren_g01232 and Pren_g10034 and Pren_g00090 and Pren_g06381 | -
ferredoxin---NADP+_reductase | Reduced ferredoxin [thylakoid lumen] + 2 H+ [chloroplast] + NADP+ [chloroplast] => Oxidized ferredoxin [thylakoid lumen] + NADPH [chloroplast] | several | - | Pren_g09648 or Pren_g04459 | -
photosystem II (blue light-activated) | 2 H2O + 4 photon (378 to 482 nm, violet/blue) + 2 oxidized plastoquinone => O2 (Dummy metabolite to resolve Type IV path) + 2 reduced plastoquinone | thylakoid lumen | - | Pren_g08976 and Pren_g01550 and Pren_g07394 and Pren_g03350 and Pren_g09960 and Pren_g03807 and Pren_g00167 and Pren_g09753 and Pren_g01114 and Pren_g11723 and Pren_g03731 and Pren_g12111 | -
photosystem II (red light-activated) | 2 H2O + 4 photon (659 to 684 nm, red) + 2 oxidized plastoquinone => O2 (Dummy metabolite to resolve Type IV path) + 2 reduced plastoquinone | thylakoid lumen | - | Pren_g08976 and Pren_g01550 and Pren_g07394 and Pren_g03350 and Pren_g09960 and Pren_g03807 and Pren_g00167 and Pren_g09753 and Pren_g01114 and Pren_g11723 and Pren_g03731 and Pren_g12111 | -